11172 (SBRG/Pseudomonas_putida_GEMs): Selenoamino acid metabolism
Organism: an organism or community that the file does not name
5 reactions and 5 genes.
The model file names no subsystems; reactions are grouped by the subsystem or pathway that their identifiers have in BiGG, VMH, KEGG or MetaCyc, so a group may be only a fragment of its pathway.

- ATP + H+ + Selenate => Adenylylselenate + Diphosphate in the cytosol. selenate adenylyltransferase (EC 2.7.7.4), encoded by PP_1303 and PP_1304.
- Adenylylselenate + ATP => 3'-Phosphoadenylylselenate + ADP + H+ in the cytosol. adenylyl selenate kinase (EC 2.7.1.25), encoded by PP_1303 and PP_1304.
- ATP + H2O + Selenomethionine => Phosphate + Diphosphate + Se-Adenosylselenomethionine in the cytosol. selenomethionine adenosyltransferase (EC 2.5.1.6), encoded by PP_4967.
- ATP + H2O + Selenide => AMP + Phosphate + Selenophosphate in the cytosol. Selenophosphate synthase (EC 2.7.9.3), encoded by selD [PP_0823].
- ATP + H2O + Selenide => AMP + 2 H+ + Phosphate + Selenophosphate in the mitochondrion. Selenide, water dikinase (EC 2.7.9.3), encoded by 12633_00881.